A KEGG organism pathway
Organism: Streptococcus pneumoniae P1031 (serotype 1) (Prokaryotes > Bacteria > Bacilli > Streptococcus)
Derived from the reference map by orthology, which does not show that the pathway is active here.

## Genes
  secE (SPP_2046): preprotein translocase, SecE subunit [K03073]
  secG (SPP_0980): preprotein translocase, SecG subunit [K03075]
  SPP_0280: preprotein translocase, SecY subunit [K03076]
  SPP_0361: preprotein translocase, YajC subunit [K03210]
  yajC (SPP_2065): preprotein translocase, YajC subunit [K03210]
  SPP_1996: membrane protein OxaA 2 [K03217]
  SPP_2077: membrane protein OxaA 1 [K03217]
  secA (SPP_1718): preprotein translocase, SecA subunit [K03070; EC 7.4.2.8]
  SPP_1281: cell division protein FtsY [K03110]
  ffh (SPP_1326): signal recognition particle protein [K03106; EC 3.6.5.4]
  SPP_1171: TraG/TraD family protein [K03205; EC 7.4.2.8]

Name of this pathway: Bacterial secretion system - Streptococcus pneumoniae P1031 (serotype 1)
KEGG pathway spp03070
Class: Environmental Information Processing > Membrane transport
